One subsystem of 2702.335 (emmamglass/Gardnerella_Pangenome), a genome-scale metabolic model of Gardnerella vaginalis: 42 reactions.
The model file names no subsystems; reactions are grouped by the subsystem or pathway that their identifiers have in BiGG, VMH, KEGG or MetaCyc, so a group may be only a fragment of its pathway.

1. Tetrathionate Reductase
   2 H+ [extracellular] + Tetrathionate [extracellular] + mql7 [extracellular] ⇌ Menaquinone 7 [cytosol] + 2 H+ [cytosol] + 2 H2S2O3 [cytosol]

2. Sulfite Reductase (menaquinone)
   Sulfite [extracellular] + H+ [extracellular] + 3 mql7 [extracellular] ⇌ 3 H2O [cytosol] + H+ [cytosol] + H2S [cytosol] + 3 Menaquinone 7 [cytosol]

3. Co(III) Reductase: S. oneidensis
   2 Co3+ [extracellular] + mql7 [extracellular] ⇌ 2 H+ [cytosol] + 2 Co2+ [cytosol] + Menaquinone 7 [cytosol]

4. cobalt (Co+2) transport via diffusion (extracellular to periplasm)
   Co2+ [extracellular] ⇌ Co2+ [cytosol]

5. NADH dehydrogenase (ubiquinone-8 & 3.5 protons)
   10 Ubiquinone-8 [extracellular] + 10 NADH [cytosol] + 45 H+ [extracellular] ⇌ 10 Ubiquinol-8 [cytosol] + 10 NAD [cytosol] + 35 H+ [cytosol]

6. glycerophoglycerol transport via diffusion (extracellular to periplasm)
   Glycerophosphoglycerol [extracellular] ⇌ Glycerophosphoglycerol [cytosol]

7. Nadh Transport, Glyoxysome
   H+ [extracellular] ⇌ NADH [cytosol] + H+ [cytosol]

8. electrogenic potassium:proton antiport
   K+ [extracellular] + 2 H+ [extracellular] ⇌ K+ [cytosol] + 2 H+ [cytosol]

9. sulfate transport exchange via proton symport
   H+ [extracellular] + Sulfite [extracellular] ⇌ H+ [cytosol] + Sulfite [cytosol]

10. Cotransport of L-histidine and H+
   2 L-Histidine [extracellular] + 2 H+ [extracellular] ⇌ 2 H+ [cytosol] + 2 L-Histidine [cytosol]

11. rxn11327
   Histidine [extracellular] + H+ [extracellular] ⇌ H+ [cytosol] + L-Histidine [cytosol]

12. magnesium (Mg+2) transport in/out via proton antiport (periplasm)
   Mg [extracellular] + 2 H+ [extracellular] ⇌ 2 H+ [cytosol] + Mg [cytosol]

13. Trans-Rxnavi-26568.Ce
   O2 [extracellular] ⇌ O2 [cytosol]

14. calcium transport in/out via proton antiporter, EC 2.A.19.-.-
   Ca2+ [extracellular] + H+ [extracellular] ⇌ Ca2+ [cytosol] + H+ [cytosol]

15. Squalene-2,3-epoxide endoplamic reticular transport
   Squalene 2,3-oxide [extracellular] ⇌ Squalene 2,3-oxide [cytosol]

16. manganese transport in via proton symport, EC 2.A.55.-.-
   Mn2+ [extracellular] + H+ [extracellular] ⇌ Mn2+ [cytosol] + H+ [cytosol]

17. 3-Methyl-2-oxopentanoate transport, diffusion, mitochondrial
   3MOP [extracellular] ⇌ 3MOP [cytosol]

18. Chloride/Proton Antiport
   2 Cl- [extracellular] + H+ [extracellular] ⇌ H+ [cytosol] + 2 Cl- [cytosol]

19. -
   Ubiquinone-8 [extracellular] ⇌ Ubiquinone-8 [cytosol]

20. Mitochondrial thiamine pyrophosphate carrier 1
   TPP [extracellular] ⇌ TPP [cytosol]

21. Ferric Iron Updtake (Oxidizing), Plasma Membrane
   4 Fe2+ [extracellular] + O2 [extracellular] + 4 H+ [extracellular] ⇌ 4 fe3 [cytosol] + 2 H2O [cytosol]

22. Intracellular_FADH2_transport
   FADH2 [extracellular] ⇌ FADH2 [cytosol]

23. Transport of dethiobiotin, mitochondrial
   Dethiobiotin [extracellular] ⇌ Dethiobiotin [cytosol]

24. rxn11318
   4MOP [extracellular] ⇌ 4MOP [cytosol]

25. sodium proton antiporter (H:NA is 1.5) (periplasm)
   3 H+ [extracellular] + 2 Na+ [extracellular] ⇌ 3 H+ [cytosol] + 2 Na+ [cytosol]

26. Cotransport of L-methionine and H+
   2 L-Methionine [extracellular] + 2 H+ [extracellular] ⇌ 2 L-Methionine [cytosol] + 2 H+ [cytosol]

27. Cotransport of L-glycine and H+
   2 Glycine [extracellular] + 2 H+ [extracellular] ⇌ 2 Glycine [cytosol] + 2 H+ [cytosol]

28. sodium independent glutamine/arginine exchange
   L-Arginine [extracellular] + L-Glutamine [extracellular] ⇌ L-Arginine [cytosol] + L-Glutamine [cytosol]

29. L-Lysine Transport Out Via Proton Antiport Reversible
   L-Lysine [extracellular] + H+ [extracellular] ⇌ L-Lysine [cytosol] + H+ [cytosol]

30. Cotransport of L-leucine and H+
   2 H+ [extracellular] + 2 L-Leucine [extracellular] ⇌ 2 H+ [cytosol] + 2 L-Leucine [cytosol]

31. -
   L-Glutamate [extracellular] + L-Proline [extracellular] ⇌ L-Glutamate [cytosol] + L-Proline [cytosol]

32. aspartate-glutamate peroxisomal shuttle
   L-Glutamate [extracellular] + L-Aspartate [extracellular] ⇌ L-Glutamate [cytosol] + L-Aspartate [cytosol]

33. Cotransport of L-phenylalanine and H+
   2 L-Phenylalanine [extracellular] + 2 H+ [extracellular] ⇌ 2 L-Phenylalanine [cytosol] + 2 H+ [cytosol]

34. Trans-Rxnbwi-115362.Ce.Maizeexp.Asn_Asn
   L-Asparagine [extracellular] ⇌ L-Asparagine [cytosol]

35. Cotransport of L-alanine and H+
   2 L-Alanine [extracellular] + 2 H+ [extracellular] ⇌ 2 L-Alanine [cytosol] + 2 H+ [cytosol]

36. EX_tyr_L_e
   L-Tyrosine [extracellular] ⇌ L-Tyrosine [cytosol]

37. Cotransport of L-serine and H+
   2 L-Serine [extracellular] + 2 H+ [extracellular] ⇌ 2 L-Serine [cytosol] + 2 H+ [cytosol]

38. Trans-Rxnbwi-115637.Ce.Maizeexp.Val_Val
   H+ [extracellular] + L-Valine [extracellular] ⇌ H+ [cytosol] + L-Valine [cytosol]

39. Cotransport of L-cysteine and H+
   2 H+ [extracellular] + 2 L-Cysteine [extracellular] ⇌ 2 H+ [cytosol] + 2 L-Cysteine [cytosol]

40. Trans-Rxnbwi-115637.Ce.Maizeexp.Ile_Ile
   H+ [extracellular] + L-Isoleucine [extracellular] ⇌ H+ [cytosol] + L-Isoleucine [cytosol]

41. tryptophan uptake
   L-Tryptophan [extracellular] ⇌ L-Tryptophan [cytosol]

42. Trans-Rxnbwi-115637.Ce.Maizeexp.Thr_Thr
   H+ [extracellular] + L-Threonine [extracellular] ⇌ H+ [cytosol] + L-Threonine [cytosol]

Subsystem: Transport